NAD metabolism in Porphyromonas endodontalis ATCC 35406
Subsystem of AGORA 1.03 Porphyromonas endodontalis ATCC 35406, a genome-scale metabolic model of Porphyromonas endodontalis ATCC 35406. It holds 22 reactions and 20 genes.

- L-aspartate(1-) + Water + O2 -> Hydrogen peroxide + Ammonium + Oxaloacetate in the cytosol. L-aspartate oxidase (EC 1.4.3.16, 1.4.3.2), encoded by g.2242.peg.1490.
- L-aspartate(1-) + Fumarate -> proton + Iminoaspartate + Succinate in the cytosol. L-aspartate oxidase (EC 1.5.99), no gene assigned.
- Dihydroxyacetone phosphate + Iminoaspartate -> 2 Water + hydrogenphosphate + quinolinate(2-) in the cytosol. quinolinate synthase (EC 2.5.1.72), encoded by 553175.3.peg.849.
- 2 proton + 5-Phospho-alpha-D-ribose 1-diphosphate + quinolinate(2-) -> carbon dioxide + Nicotinate D-ribonucleotide + Diphosphate in the cytosol. Nicotinate-Nucleotide Diphosphorylase (Carboxylating) (EC 2.4.2.19), encoded by 553175.3.peg.848.
- ATP + proton + Nicotinate D-ribonucleotide -> Deamino-NAD+ + Diphosphate in the cytosol. Nicotinate-Nucleotide Adenylyltransferase (EC 2.7.7.1, 2.7.7.18), encoded by 553175.3.peg.1318.
- ATP + Deamino-NAD+ + Ammonium -> AMP + proton + Nicotinamide adenine dinucleotide + Diphosphate in the cytosol. NAD synthase (nh3) (EC 6.3.1.5, 6.3.5.1), encoded by 553175.3.peg.863.
- ATP + Deamino-NAD+ + L-glutamine + Water -> AMP + L-glutamate(1-) + proton + Nicotinamide adenine dinucleotide + Diphosphate in the cytosol. NAD Synthase (Glutamine-Hydrolysing) (EC 6.3.5.1), encoded by g.2242.peg.1676.
- 5,6-Dimethylbenzimidazole + Nicotinate D-ribonucleotide -> N1-(5-Phospho-alpha-D-ribosyl)-5,6-dimethylbenzimidazole + proton + Nicotinate in the cytosol. Nicotinate-nucleotide dimethylbenzimidazole phosphoribosyltransferase (EC 2.4.2.21), encoded by g.2242.peg.133.
- proton + Nicotinate + 5-Phospho-alpha-D-ribose 1-diphosphate -> Nicotinate D-ribonucleotide + Diphosphate in the cytosol. NAPRTase (EC 2.4.2.11), encoded by g.2242.peg.378.
- Water + Nicotinate D-ribonucleotide -> Nicotinate D-ribonucleoside + hydrogenphosphate in the cytosol. Nicotinate D-Ribonucleotide Phosphohydrolase (EC 3.1.3.-, 3.1.3.5), encoded by g.2242.peg.179 or g.2242.peg.451.
- proton + Nicotinate + alpha-D-Ribose 1-phosphate <-> Nicotinate D-ribonucleoside + hydrogenphosphate in the cytosol. nucleotide phosphatase (EC 2.4.2.1), encoded by g.2242.peg.39 or g.2242.peg.1123.
- L-aspartate(1-) + O2 -> Hydrogen peroxide + proton + Iminoaspartate in the cytosol. L-aspartate oxidase (EC 1.4.3.16), encoded by g.2242.peg.1490.
- L-aspartate(1-) + FMN -> Reduced FMN + proton + Iminoaspartate in the cytosol. L-aspartate oxidase, encoded by 553175.3.peg.847.
- ATP + Nicotinamide adenine dinucleotide -> ADP + proton + Nicotinamide adenine dinucleotide phosphate in the cytosol. NAD Kinase (EC 2.7.1.23), encoded by g.2242.peg.259.
- dTTP + Nicotinamide adenine dinucleotide -> dTDP + proton + Nicotinamide adenine dinucleotide phosphate in the cytosol. NAD kinase (dTTP) (EC 2.7.1.23), encoded by g.2242.peg.259.
- Water + Nicotinamide adenine dinucleotide -> ADPribose + proton + Nicotinamide in the cytosol. NAD Nucleosidase (EC 3.2.2.5, 3.2.2.6, 3.5.1.-), no gene assigned.
- Water + Nicotinamide -> Nicotinate + Ammonium in the cytosol. nicotinamidase (EC 3.5.1.19), encoded by g.2242.peg.705.
- hydrogenphosphate + N-Ribosylnicotinamide <-> proton + Nicotinamide + alpha-D-Ribose 1-phosphate in the cytosol. Purine-Nucleoside Phosphorylase (EC 2.4.2, 2.4.2.1), encoded by g.2242.peg.1123 or g.2242.peg.39.
- ATP + proton + NMN -> Nicotinamide adenine dinucleotide + Diphosphate in the cytosol. nicotinamide-nucleotide adenylyltransferase (EC 2.7.7.1, 2.7.7.18), encoded by g.2242.peg.382.
- ADP + proton + NMN -> ATP + N-Ribosylnicotinamide in the cytosol. NMN phosphatase, encoded by g.2242.peg.1659.
- Nicotinamide adenine dinucleotide + Nicotinamide adenine dinucleotide phosphate - reduced <-> Nicotinamide adenine dinucleotide - reduced + Nicotinamide adenine dinucleotide phosphate in the cytosol. NAD(P) transhydrogenase (B-specific), encoded by (g.2242.peg.744 or g.2242.peg.800) or g.2242.peg.630.
- 2 proton [extracellular space] + Nicotinamide adenine dinucleotide - reduced [cytosol] + Nicotinamide adenine dinucleotide phosphate [cytosol] -> 2 proton [cytosol] + Nicotinamide adenine dinucleotide [cytosol] + Nicotinamide adenine dinucleotide phosphate - reduced [cytosol]. NAD(P) transhydrogenase (EC 1.6.1.1), encoded by (g.2242.peg.800 or g.2242.peg.744) and g.2242.peg.630.

Genes: g.2242.peg.1490, 553175.3.peg.847, g.2242.peg.259, 553175.3.peg.863, g.2242.peg.1676, g.2242.peg.378, g.2242.peg.382, g.2242.peg.1659, g.2242.peg.705, 553175.3.peg.1318, g.2242.peg.133, 553175.3.peg.848, g.2242.peg.39, g.2242.peg.1123, g.2242.peg.179, g.2242.peg.451, 553175.3.peg.849, g.2242.peg.744, g.2242.peg.800, g.2242.peg.630